SRR9275515.asm1 (Gibbons-Lab/2021_microbiome_course_data): Amino acid metabolism: Valine, Leucine and Isoleucine biosynthesis
Organism: an organism or community that the file does not name
3 reactions and 3 genes.
The model file names no subsystems; reactions are grouped by the subsystem or pathway that their identifiers have in BiGG, VMH, KEGG or MetaCyc, so a group may be only a fragment of its pathway.

reaction | equation | compartment | EC | gene rule | PMID
Acetolactate synthase (step 2) | 2-(alpha-Hydroxyethyl)thiamine diphosphate + Pyruvate -> (S)-2-Acetolactate + Thiamine diphosphate | cytosol | - | k141_28_32 or k141_28_33 | -
Ketol-acid reductoisomerase | (S)-2-Aceto-2-hydroxybutanoate -> (R)-3-Hydroxy-3-methyl-2-oxopentanoate | cytosol | - | k141_24_94 | -
Ketol-acid reductoisomerase, (R)-2,3-Dihydroxy-3-methylpentanoate forming | (R)-3-Hydroxy-3-methyl-2-oxopentanoate + H+ + NADPH -> (R)-2,3-Dihydroxy-3-methylpentanoate + NADP+ | cytosol | - | k141_24_94 | -

Genes: k141_28_32, k141_28_33, k141_24_94